A KEGG organism pathway
Organism: Mycolicibacterium mageritense (Prokaryotes > Bacteria > Actinomycetota > Mycolicibacterium) (part 3 of 3)
Projected from a reference pathway through KEGG orthologs, so not all of it need apply to this organism.

## Further reactions
  D-Glyceraldehyde 3-phosphate + D-Fructose 6-phosphate <=> D-Erythrose 4-phosphate + D-Xylulose 5-phosphate. D-Fructose 6-phosphate + D-Glyceraldehyde 3-phosphate <=> D-Erythrose 4-phosphate + D-Xylulose 5-phosphate (R01067, EC 2.2.1.1). Catalysed by transketolase: tkt_1 (MMAGJ_36230), MMAGJ_36840, MMAGJ_36850, tkt_2 (MMAGJ_61200), tktA (MMAGJ_74030).
  D-Glyceraldehyde 3-phosphate + Sedoheptulose 7-phosphate <=> D-Xylulose 5-phosphate + D-Ribose 5-phosphate. Sedoheptulose 7-phosphate + D-Glyceraldehyde 3-phosphate <=> D-Ribose 5-phosphate + D-Xylulose 5-phosphate (R01641, EC 2.2.1.1). Catalysed by transketolase: tkt_1, MMAGJ_36840, MMAGJ_36850, tkt_2, tktA.
  D-Ribose 5-phosphate <=> 5-Phospho-alpha-D-ribose 1-diphosphate. ATP + D-Ribose 5-phosphate <=> AMP + 5-Phospho-alpha-D-ribose 1-diphosphate (R01049, EC 2.7.6.1). Catalysed by ribose-phosphate pyrophosphokinase: prs (MMAGJ_07320), MMAGJ_12290.
  D-Ribose 5-phosphate <=> D-Ribulose 5-phosphate (R01056, EC 5.3.1.6). Catalysed by ribose 5-phosphate isomerase B: derI1 (MMAGJ_63090), MMAGJ_74000, MMAGJ_77300.
  D-Glyceraldehyde 3-phosphate + Sedoheptulose 7-phosphate <=> D-Erythrose 4-phosphate + D-Fructose 6-phosphate. Sedoheptulose 7-phosphate + D-Glyceraldehyde 3-phosphate <=> D-Erythrose 4-phosphate + D-Fructose 6-phosphate (R08575, EC 2.2.1.2). Catalysed by transaldolase: tal_1 (MMAGJ_37020), tal_2 (MMAGJ_61190), talA (MMAGJ_74020).
  D-Fructose 6-phosphate <=> D-Fructose 1,6-bisphosphate. D-Fructose 1,6-bisphosphate + H2O <=> D-Fructose 6-phosphate + Orthophosphate (R00762, EC 3.1.3.11). Catalysed by fructose-1,6-bisphosphatase I / sedoheptulose-1,7-bisphosphatase: fbp (MMAGJ_36650); fructose-1,6-bisphosphatase II: glpX (MMAGJ_05750).
  D-Fructose 6-phosphate <=> D-Fructose 1,6-bisphosphate. Diphosphate + D-Fructose 6-phosphate <=> Orthophosphate + D-Fructose 1,6-bisphosphate (R00764, EC 2.7.1.90). Catalysed by ATP-dependent phosphofructokinase / diphosphate-dependent phosphofructokinase: pfkA_1, pfkA_2.
  2-Oxoadipate <=> Glutaryl-CoA. 2-Oxoadipate + CoA + NAD+ <=> Glutaryl-CoA + CO2 + NADH + H+ (R01933, EC 1.2.1.-). Catalysed by dihydrolipoyl dehydrogenase: acoL, pdhD, acoD, MMAGJ_25270, lpdA; 2-oxoglutarate dehydrogenase E2 component (dihydrolipoamide succinyltransferase): MMAGJ_16120.
  Glutaryl-CoA <=> Crotonoyl-CoA. Glutaryl-CoA + Electron-transferring flavoprotein <=> Crotonoyl-CoA + Reduced electron-transferring flavoprotein + CO2 (R02488, EC 1.3.8.6). Catalysed by glutaryl-CoA dehydrogenase: MMAGJ_04080, MMAGJ_54540.
  Indole <=> L-Tryptophan. L-Serine + Indole <=> L-Tryptophan + H2O (R00674, EC 4.2.1.20). Catalysed by tryptophan synthase alpha chain: trpA; tryptophan synthase beta chain: trpB; tryptophan synthase beta chain: MMAGJ_63610.
  L-Arginine <=> Urea + L-Ornithine. L-Arginine + H2O <=> L-Ornithine + Urea (R00551, EC 3.5.3.1). Catalysed by arginase: MMAGJ_55770.
  Urea <=> Urea-1-carboxylate. ATP + Urea + HCO3- <=> ADP + Orthophosphate + Urea-1-carboxylate (R00774, EC 6.3.4.6). Catalysed by urea/guanidine carboxylase: MMAGJ_51190.
  Urea-1-carboxylate <=> CO2. Urea-1-carboxylate + H2O <=> 2 CO2 + 2 Ammonia (R00005, EC 3.5.1.54). Catalysed by allophanate hydrolase: atzF (MMAGJ_51200).
  L-Arginine <=> L-Citrulline. L-Arginine + H2O <=> L-Citrulline + Ammonia (R00552, EC 3.5.3.6). Catalysed by arginine deiminase: arcA_1 (MMAGJ_07560), arcA_2 (MMAGJ_42490).
  L-Arginine <=> Agmatine. L-Arginine <=> Agmatine + CO2 (R00566, EC 4.1.1.19). Catalysed by arginine decarboxylase: speA_1 (MMAGJ_30100), speA_2 (MMAGJ_30140).
  Agmatine <=> Putrescine. Agmatine + H2O <=> Putrescine + Urea (R01157, EC 3.5.3.11). Catalysed by agmatinase: speB_4 (MMAGJ_65660).
  Agmatine <=> N-Carbamoylputrescine. Agmatine + H2O <=> N-Carbamoylputrescine + Ammonia (R01416, EC 3.5.3.12). Catalysed by agmatine deiminase: MMAGJ_17660.
  Propanoyl-CoA <=> (S)-Methylmalonyl-CoA. ATP + Propanoyl-CoA + HCO3- <=> ADP + Orthophosphate + (S)-Methylmalonyl-CoA (R01859, EC 6.4.1.3). Catalysed by acetyl-CoA/propionyl-CoA/long-chain acyl-CoA carboxylase, biotin carboxylase, biotin carboxyl carrier protein: MMAGJ_47200; acetyl-CoA/propionyl-CoA carboxylase carboxyl transferase subunit: MMAGJ_73580; propionyl-CoA/long-chain acyl-CoA carboxylase carboxyl transferase subunit: MMAGJ_47380; acyl-CoA carboxylase epsilon subunit: MMAGJ_47370.
  Prephenate <=> 3-(4-Hydroxyphenyl)pyruvate. Prephenate + NAD+ <=> 3-(4-Hydroxyphenyl)pyruvate + CO2 + NADH + H+ (R01728, EC 1.3.1.12). Catalysed by prephenate dehydrogenase: MMAGJ_30030.
  Isocitrate <=> Oxalosuccinate. Isocitrate + NADP+ <=> Oxalosuccinate + NADPH + H+ (R01899, EC 1.1.1.42). Catalysed by isocitrate dehydrogenase: MMAGJ_45730, icd (MMAGJ_45740).
  Oxalosuccinate <=> 2-Oxoglutarate. Oxalosuccinate <=> 2-Oxoglutarate + CO2 (R00268, EC 1.1.1.42). Catalysed by isocitrate dehydrogenase: MMAGJ_45730, icd.
  (S)-Malate <=> Oxaloacetate. (S)-Malate + Quinone <=> Oxaloacetate + Hydroquinone (R00361, EC 1.1.5.4). Catalysed by malate dehydrogenase (quinone): mqo_1 (MMAGJ_27090), mqo_2 (MMAGJ_56010).
  (S)-Malate <=> Fumarate. (S)-Malate <=> Fumarate + H2O (R01082, EC 4.2.1.2). Catalysed by fumarate hydratase, class I: MMAGJ_59780; fumarate hydratase, class II: fumC (MMAGJ_05760).
  D-Glucose 1-phosphate <=> alpha-D-Glucose 6-phosphate (R00959, EC 5.4.2.2). Catalysed by phosphoglucomutase: pgm (MMAGJ_50740).
  alpha-D-Glucose 6-phosphate <=> beta-D-Glucose 6-phosphate (R02739, EC 5.3.1.9). Catalysed by glucose-6-phosphate isomerase: pgi (MMAGJ_09090).
  beta-D-Glucose 6-phosphate <=> D-Glucono-1,5-lactone 6-phosphate. beta-D-Glucose 6-phosphate + NADP+ <=> D-Glucono-1,5-lactone 6-phosphate + NADPH + H+ (R02736, EC 1.1.1.363, 1.1.1.49). Catalysed by glucose-6-phosphate 1-dehydrogenase: zwf_1 (MMAGJ_19020), zwf_2 (MMAGJ_41750), zwf_3 (MMAGJ_61180), zwf_4 (MMAGJ_74060).
  D-Glucono-1,5-lactone 6-phosphate <=> 6-Phospho-D-gluconate. D-Glucono-1,5-lactone 6-phosphate + H2O <=> 6-Phospho-D-gluconate (R02035, EC 3.1.1.31). Catalysed by 6-phosphogluconolactonase: pgl (MMAGJ_61160).
  6-Phospho-D-gluconate <=> D-Ribulose 5-phosphate. 6-Phospho-D-gluconate + NADP+ <=> D-Ribulose 5-phosphate + CO2 + NADPH + H+ (R01528, EC 1.1.1.44). Catalysed by 6-phosphogluconate dehydrogenase: MMAGJ_24390, gnd_1 (MMAGJ_66650), gnd_2 (MMAGJ_74210).
  6-Phospho-D-gluconate <=> D-Ribulose 5-phosphate. 6-Phospho-D-gluconate + NAD+ <=> D-Ribulose 5-phosphate + CO2 + NADH + H+ (R10221, EC 1.1.1.343). Catalysed by 6-phosphogluconate dehydrogenase: MMAGJ_24390, gnd_1, gnd_2.
  beta-D-Glucose 6-phosphate <=> D-Glucono-1,5-lactone 6-phosphate. beta-D-Glucose 6-phosphate + NAD+ <=> D-Glucono-1,5-lactone 6-phosphate + NADH + H+ (R10907, EC 1.1.1.363). Catalysed by glucose-6-phosphate 1-dehydrogenase: zwf_1, zwf_2, zwf_3, zwf_4.
  alpha-D-Glucose 6-phosphate <=> beta-D-Fructose 6-phosphate (R02740, EC 5.3.1.9). Catalysed by glucose-6-phosphate isomerase: pgi.
  alpha-D-Glucose 6-phosphate <=> D-Fructose 6-phosphate (R13199, EC 5.3.1.9). Catalysed by glucose-6-phosphate isomerase: pgi.
  D-Glucose 1-phosphate <=> D-Glucose 6-phosphate (R08639, EC 5.4.2.2). Catalysed by phosphoglucomutase: pgm.
  D-Glucose 6-phosphate <=> D-Glucose. ATP + D-Glucose <=> ADP + D-Glucose 6-phosphate (R00299, EC 2.7.1.2). Catalysed by glucokinase: MMAGJ_06430, MMAGJ_42140, glk (MMAGJ_77120).
  D-Glucono-1,5-lactone <=> D-Gluconic acid. D-Glucono-1,5-lactone + H2O <=> D-Gluconic acid (R01519, EC 3.1.1.17). Catalysed by gluconolactonase: MMAGJ_41470.
  D-Gluconic acid <=> 6-Phospho-D-gluconate. ATP + D-Gluconic acid <=> ADP + 6-Phospho-D-gluconate (R01737, EC 2.7.1.12). Catalysed by gluconokinase: aroK_2 (MMAGJ_62900).
  D-Glucose 6-phosphate <=> D-Fructose 6-phosphate (R00771, EC 5.3.1.9). Catalysed by glucose-6-phosphate isomerase: pgi.
  D-Glucose 6-phosphate <=> 1D-myo-Inositol 3-phosphate (R07324, EC 5.5.1.4). Catalysed by myo-inositol-1-phosphate synthase: ino1 (MMAGJ_24790).
  1D-myo-Inositol 3-phosphate <=> myo-Inositol. 1D-myo-Inositol 3-phosphate + H2O <=> myo-Inositol + Orthophosphate (R01187, EC 3.1.3.25). Catalysed by myo-inositol-1(or 4)-monophosphatase: MMAGJ_58050, MMAGJ_61320, impA (MMAGJ_62390), MMAGJ_71730.
  myo-Inositol <=> 2,4,6/3,5-Pentahydroxycyclohexanone. myo-Inositol + NAD+ <=> 2,4,6/3,5-Pentahydroxycyclohexanone + NADH + H+ (R01183, EC 1.1.1.18). Catalysed by myo-inositol 2-dehydrogenase / D-chiro-inositol 1-dehydrogenase: iolG_1 (MMAGJ_15780), MMAGJ_76850, MMAGJ_76930, iolG_2 (MMAGJ_77070).
  Starch <=> D-Glucose 1-phosphate. Starch + Orthophosphate <=> Amylose + D-Glucose 1-phosphate (R02111, EC 2.4.1.1). Catalysed by glycogen phosphorylase: MMAGJ_01840, MMAGJ_59130; 4-alpha-glucanotransferase: malQ (MMAGJ_67020).
  Starch <=> Maltose + Dextrin. Starch <=> Dextrin + Maltose (R02112, EC 3.2.1.133). Catalysed by cyclomaltodextrinase / maltogenic alpha-amylase / neopullulanase: MMAGJ_66030.
  Maltodextrin <=> Maltose. Maltodextrin + H2O <=> Maltose (R11262, EC 3.2.1.133). Catalysed by cyclomaltodextrinase / maltogenic alpha-amylase / neopullulanase: MMAGJ_66030.
  alpha,alpha-Trehalose <=> D-Glucose. alpha,alpha-Trehalose + H2O <=> 2 D-Glucose (R00010, EC 3.2.1.28). Catalysed by alpha,alpha-trehalase: MMAGJ_75800.
  L-Homoserine <=> O-Succinyl-L-homoserine. Succinyl-CoA + L-Homoserine <=> CoA + O-Succinyl-L-homoserine (R01777, EC 2.3.1.46). Catalysed by homoserine O-acetyltransferase/O-succinyltransferase: metX (MMAGJ_45710), MMAGJ_49190.
  O-Succinyl-L-homoserine <=> Succinate + L-Cystathionine. O-Succinyl-L-homoserine + L-Cysteine <=> L-Cystathionine + Succinate (R03260, EC 2.5.1.48). Catalysed by cystathionine gamma-synthase: MMAGJ_06050.
  Succinate <=> Succinyl-CoA. ATP + Succinate + CoA <=> ADP + Orthophosphate + Succinyl-CoA (R00405, EC 6.2.1.5). Catalysed by succinyl-CoA synthetase alpha subunit: sucD (MMAGJ_08910); succinyl-CoA synthetase beta subunit: sucC (MMAGJ_08920).
  Succinate <=> Fumarate. Quinone + Succinate <=> Hydroquinone + Fumarate (R02164, EC 1.3.5.1). Catalysed by succinate dehydrogenase flavoprotein subunit: sdhA_1 (MMAGJ_17950), sdhA_2 (MMAGJ_46030), MMAGJ_46220; succinate dehydrogenase iron-sulfur subunit: MMAGJ_17960, sdhB (MMAGJ_46020); succinate dehydrogenase cytochrome b subunit: sdhC (MMAGJ_46050); succinate dehydrogenase membrane anchor subunit: MMAGJ_46040; succinate dehydrogenase flavoprotein subunit: frdA (MMAGJ_10410); succinate dehydrogenase iron-sulfur subunit: frdB (MMAGJ_10420); succinate dehydrogenase subunit C: MMAGJ_10430; succinate dehydrogenase subunit D: frdD (MMAGJ_10440).
  L-Threonine <=> Glycine. L-Threonine <=> Glycine + Acetaldehyde (R00751, EC 4.1.2.48). Catalysed by threonine aldolase: ltaE (MMAGJ_74800).
  L-Threonine <=> 2-Oxobutanoate. L-Threonine <=> 2-Oxobutanoate + Ammonia (R00996, EC 4.3.1.19). Catalysed by threonine dehydratase: ilvA, MMAGJ_65630.
  dTDP-3-amino-2,3,6-trideoxy-4-keto-D-glucose <=> dTDP-3-amino-2,3,6-trideoxy-C-methyl-D-erythro-hexopyranos-4-ulose. dTDP-3-amino-2,3,6-trideoxy-4-keto-D-glucose + S-Adenosyl-L-methionine <=> dTDP-3-amino-2,3,6-trideoxy-C-methyl-D-erythro-hexopyranos-4-ulose + S-Adenosyl-L-homocysteine (R06627). Catalysed by methylation protein EvaC: MMAGJ_23400.
  Penicillin <=> Penicilloic acid. Penicillin + H2O <=> Penicilloic acid (R06363, EC 3.5.2.6). Catalysed by beta-lactamase class A: MMAGJ_31830, MMAGJ_56550.
  Fe-coproporphyrin III <=> Coproporphyrin III. Fe-coproporphyrin III + 2 H+ <=> Coproporphyrin III + Fe2+ (R11329, EC 4.99.1.9). Catalysed by protoporphyrin/coproporphyrin ferrochelatase: hemH.
  Aminofructose 6-phosphate <=> Iminoerythrose 4-phosphate. Aminofructose 6-phosphate + D-Ribose 5-phosphate <=> Iminoerythrose 4-phosphate + Sedoheptulose 7-phosphate (R06590, EC 2.2.1.1). Catalysed by transketolase: tkt_1, MMAGJ_36840, MMAGJ_36850, tkt_2, tktA.
  Cadaverine <=> 5-Aminopentanal. Cadaverine + H2O + Oxygen <=> 5-Aminopentanal + Ammonia + Hydrogen peroxide (R06740, EC 1.4.3.21). Catalysed by primary-amine oxidase: MMAGJ_04180, tynA, MMAGJ_55280, MMAGJ_70470.
  AMP <=> ADP. ATP + AMP <=> 2 ADP (R00127, EC 2.7.4.3). Catalysed by adenylate kinase: adk (MMAGJ_43570).
  IMP <=> 1-(5'-Phosphoribosyl)-5-formamido-4-imidazolecarboxamide. IMP + H2O <=> 1-(5'-Phosphoribosyl)-5-formamido-4-imidazolecarboxamide (R01127, EC 3.5.4.10). Catalysed by phosphoribosylaminoimidazolecarboxamide formyltransferase / IMP cyclohydrolase: purH (MMAGJ_08790).
  IMP <=> Xanthosine 5'-phosphate. IMP + NAD+ + H2O <=> Xanthosine 5'-phosphate + NADH + H+ (R01130, EC 1.1.1.205). Catalysed by IMP dehydrogenase: guaB (MMAGJ_44690), MMAGJ_44700.
  Xanthosine 5'-phosphate <=> Xanthine. Xanthosine 5'-phosphate + Diphosphate <=> Xanthine + 5-Phospho-alpha-D-ribose 1-diphosphate (R02142, EC 2.4.2.8). Catalysed by hypoxanthine phosphoribosyltransferase: hpt (MMAGJ_32960).
  Xanthosine 5'-phosphate <=> Xanthosine. Xanthosine 5'-phosphate + H2O <=> Xanthosine + Orthophosphate (R02719, EC 3.1.3.5). Catalysed by 5'-nucleotidase: MMAGJ_54390.
  Xanthosine <=> Xanthine. Xanthosine + H2O <=> Xanthine + D-Ribose (R02143, EC 3.2.2.1). Catalysed by purine nucleosidase: MMAGJ_44930.
  Xanthosine <=> Xanthine. Xanthosine + Orthophosphate <=> Xanthine + alpha-D-Ribose 1-phosphate (R02297, EC 2.4.2.1). Catalysed by purine-nucleoside phosphorylase: punA (MMAGJ_46300).
  L-Asparagine <=> L-Aspartate. L-Asparagine + H2O <=> L-Aspartate + Ammonia (R00485, EC 3.5.1.1). Catalysed by L-asparaginase: ansA (MMAGJ_61900).
  Sulfate <=> Adenylyl sulfate. ATP + Sulfate <=> Diphosphate + Adenylyl sulfate (R00529, EC 2.7.7.4). Catalysed by bifunctional enzyme CysN/CysC: cysNC (MMAGJ_02600), MMAGJ_14770; sulfate adenylyltransferase subunit 2: cysD (MMAGJ_02610), MMAGJ_14760.
  L-Asparagine <=> L-Aspartate. ATP + L-Aspartate + L-Glutamine + H2O <=> AMP + Diphosphate + L-Asparagine + L-Glutamate (R00578, EC 6.3.5.4). Catalysed by asparagine synthase (glutamine-hydrolysing): asnB_1 (MMAGJ_55880), asnB_2 (MMAGJ_72370).
  N-Acetylornithine <=> L-Ornithine. N-Acetylornithine + H2O <=> Acetate + L-Ornithine (R00669, EC 3.5.1.16). Catalysed by acetylornithine deacetylase: MMAGJ_19210.
  Ethanol <=> Acetaldehyde. Ethanol + NADP+ <=> Acetaldehyde + NADPH + H+ (R00746, EC 1.1.1.2). Catalysed by alcohol dehydrogenase (NADP+): MMAGJ_08180, adhC2 (MMAGJ_52840).
  Ethanol <=> Acetaldehyde. Ethanol + NAD+ <=> Acetaldehyde + NADH + H+ (R00754, EC 1.1.1.1). Catalysed by alcohol dehydrogenase: MMAGJ_16050, MMAGJ_49450, MMAGJ_49830, adh (MMAGJ_64590); S-(hydroxymethyl)glutathione dehydrogenase / alcohol dehydrogenase: MMAGJ_20690, MMAGJ_35570, MMAGJ_38970, MMAGJ_40200; alcohol dehydrogenase, propanol-preferring: MMAGJ_49440, MMAGJ_66450, MMAGJ_75200.
  5-Phosphoribosylamine <=> 5-Phospho-alpha-D-ribose 1-diphosphate. 5-Phosphoribosylamine + Diphosphate + L-Glutamate <=> L-Glutamine + 5-Phospho-alpha-D-ribose 1-diphosphate + H2O (R01072, EC 2.4.2.14). Catalysed by amidophosphoribosyltransferase: purF (MMAGJ_12810).
  L-Leucine <=> 4-Methyl-2-oxopentanoate. L-Leucine + 2-Oxoglutarate <=> 4-Methyl-2-oxopentanoate + L-Glutamate (R01090, EC 2.6.1.42). Catalysed by branched-chain amino acid aminotransferase: MMAGJ_35840, ilvE.
  Butanoyl-CoA <=> Crotonoyl-CoA. Butanoyl-CoA + FAD <=> FADH2 + Crotonoyl-CoA (R01175, EC 1.3.3.6, 1.3.8.7). Catalysed by acyl-CoA oxidase: MMAGJ_75050; acyl-CoA dehydrogenase: MMAGJ_00930, MMAGJ_00990, MMAGJ_01030, MMAGJ_08020, MMAGJ_09390, MMAGJ_09430, MMAGJ_13400, acd (MMAGJ_21870), MMAGJ_22280, MMAGJ_26020, MMAGJ_48770, MMAGJ_50050, MMAGJ_50170, MMAGJ_55020, MMAGJ_76020.
  alpha-D-Glucose <=> beta-D-Glucose (R01602, EC 5.1.3.3). Catalysed by aldose 1-epimerase: MMAGJ_13660, galM (MMAGJ_59120).
  beta-D-Glucose <=> beta-D-Glucose 6-phosphate. ATP + beta-D-Glucose <=> ADP + beta-D-Glucose 6-phosphate (R01600, EC 2.7.1.2). Catalysed by glucokinase: MMAGJ_06430, MMAGJ_42140, glk.
  beta-D-Glucose <=> beta-D-Glucose 6-phosphate. Polyphosphate + beta-D-Glucose <=> Polyphosphate + beta-D-Glucose 6-phosphate (R02187, EC 2.7.1.63). Catalysed by polyphosphate glucokinase: MMAGJ_58040.
  Apo-[acyl-carrier protein] <=> Acyl-carrier protein. CoA + Apo-[acyl-carrier protein] <=> Adenosine 3',5'-bisphosphate + Acyl-carrier protein (R01625, EC 2.7.8.7). Catalysed by holo-[acyl-carrier protein] synthase: acpS (MMAGJ_00280); enterobactin synthetase component D / holo-[acyl-carrier protein] synthase: MMAGJ_56370.
  alpha-D-Glucose <=> alpha-D-Glucose 6-phosphate. ATP + alpha-D-Glucose <=> ADP + alpha-D-Glucose 6-phosphate (R01786, EC 2.7.1.2). Catalysed by glucokinase: MMAGJ_06430, MMAGJ_42140, glk.
  (S)-3-Hydroxybutanoyl-CoA <=> Acetoacetyl-CoA. (S)-3-Hydroxybutanoyl-CoA + NAD+ <=> Acetoacetyl-CoA + NADH + H+ (R01975, EC 1.1.1.35). Catalysed by 3-hydroxyacyl-CoA dehydrogenase / enoyl-CoA hydratase / 3-hydroxybutyryl-CoA epimerase: MMAGJ_11790.
  alpha-D-Glucose <=> alpha-D-Glucose 6-phosphate. Polyphosphate + alpha-D-Glucose <=> Polyphosphate + alpha-D-Glucose 6-phosphate (R02189, EC 2.7.1.63). Catalysed by polyphosphate glucokinase: MMAGJ_58040.
  N-Acetylornithine <=> N-Acetyl-L-glutamate 5-semialdehyde. N-Acetylornithine + 2-Oxoglutarate <=> N-Acetyl-L-glutamate 5-semialdehyde + L-Glutamate (R02283, EC 2.6.1.11). Catalysed by acetylornithine/N-succinyldiaminopimelate aminotransferase: argD (MMAGJ_69510).
  Prunasin <=> Mandelonitrile. Prunasin + H2O <=> Mandelonitrile + D-Glucose (R02558, EC 3.2.1.21). Catalysed by beta-glucosidase: MMAGJ_55490.
  Long-chain alcohol <=> Wax ester. Long-chain acyl-CoA + Long-chain alcohol <=> CoA + Wax ester (R13459, EC 2.3.1.75). Catalysed by wax synthase / diacylglycerol O-acyltransferase: MMAGJ_04530, MMAGJ_30180, MMAGJ_57600, MMAGJ_77590.
  (R,R)-Butane-2,3-diol <=> (R)-Acetoin. (R,R)-Butane-2,3-diol + NAD+ <=> (R)-Acetoin + NADH + H+ (R02946, EC 1.1.1.4). Catalysed by (R,R)-butanediol dehydrogenase / meso-butanediol dehydrogenase / diacetyl reductase: MMAGJ_03120, MMAGJ_57480; meso-butanediol dehydrogenase / (S,S)-butanediol dehydrogenase / diacetyl reductase: MMAGJ_03110, MMAGJ_61290.
  Prunasin <=> Amygdalin. Prunasin + D-Glucose <=> Amygdalin + H2O (R02985, EC 3.2.1.21). Catalysed by beta-glucosidase: MMAGJ_55490.
  (S)-3-Hydroxybutanoyl-CoA <=> Crotonoyl-CoA. (S)-3-Hydroxybutanoyl-CoA <=> Crotonoyl-CoA + H2O (R03026, EC 4.2.1.150, 4.2.1.17). Catalysed by enoyl-CoA hydratase: MMAGJ_06180, MMAGJ_52950, MMAGJ_61490, MMAGJ_77770; short-chain-enoyl-CoA hydratase: fadB (MMAGJ_16260); 3-hydroxyacyl-CoA dehydrogenase / enoyl-CoA hydratase / 3-hydroxybutyryl-CoA epimerase: MMAGJ_11790.
  (S)-2-Methylbutanoyl-CoA <=> 2-Methylbut-2-enoyl-CoA. (S)-2-Methylbutanoyl-CoA + Acceptor <=> 2-Methylbut-2-enoyl-CoA + Reduced acceptor (R03172, EC 1.3.8.5, 1.3.8.7). Catalysed by acyl-CoA dehydrogenase: MMAGJ_00930, MMAGJ_00990, MMAGJ_01030, MMAGJ_08020, MMAGJ_09390, MMAGJ_09430, MMAGJ_13400, acd, MMAGJ_22280, MMAGJ_26020, MMAGJ_48770, MMAGJ_50050, MMAGJ_50170, MMAGJ_55020, MMAGJ_76020; short-chain 2-methylacyl-CoA dehydrogenase: MMAGJ_77830.
  Links (S)-2-Methylbutanoyl-CoA and CoA. (S)-2-Methylbutanoyl-CoA + Enzyme N6-(dihydrolipoyl)lysine <=> CoA + [Dihydrolipoyllysine-residue (2-methylpropanoyl)transferase] S-(2-methylbutanoyl)dihydrolipoyllysine (R03174, EC 2.3.1.168). Catalysed by 2-oxoisovalerate dehydrogenase E2 component (dihydrolipoyl transacylase): MMAGJ_77780.
  (S,S)-Butane-2,3-diol <=> (S)-Acetoin. (S,S)-Butane-2,3-diol + NAD+ <=> (S)-Acetoin + NADH + H+ (R03707, EC 1.1.1.76). Catalysed by meso-butanediol dehydrogenase / (S,S)-butanediol dehydrogenase / diacetyl reductase: MMAGJ_03110, MMAGJ_61290; meso-butanediol dehydrogenase / (S,S)-butanediol dehydrogenase / diacetyl reductase: MMAGJ_74340.
  5-Phosphoribosylamine <=> 5'-Phosphoribosylglycinamide. ATP + 5-Phosphoribosylamine + Glycine <=> ADP + Orthophosphate + 5'-Phosphoribosylglycinamide (R04144, EC 6.3.4.13). Catalysed by phosphoribosylamine---glycine ligase: purD (MMAGJ_13190).
  5'-Phosphoribosylglycinamide <=> 5'-Phosphoribosyl-N-formylglycinamide. 10-Formyltetrahydrofolate + 5'-Phosphoribosylglycinamide <=> Tetrahydrofolate + 5'-Phosphoribosyl-N-formylglycinamide (R04325, EC 2.1.2.2). Catalysed by phosphoribosylglycinamide formyltransferase 1: purN (MMAGJ_08800).
  5'-Phosphoribosyl-N-formylglycinamide <=> 2-(Formamido)-N1-(5'-phosphoribosyl)acetamidine. ATP + 5'-Phosphoribosyl-N-formylglycinamide + L-Glutamine + H2O <=> ADP + Orthophosphate + 2-(Formamido)-N1-(5'-phosphoribosyl)acetamidine + L-Glutamate (R04463, EC 6.3.5.3). Catalysed by phosphoribosylformylglycinamidine synthase subunit PurS: purS (MMAGJ_13000); phosphoribosylformylglycinamidine synthase subunit PurQ / glutaminase: purQ; phosphoribosylformylglycinamidine synthase subunit PurL: purL (MMAGJ_12890).
  2-(Formamido)-N1-(5'-phosphoribosyl)acetamidine <=> Aminoimidazole ribotide. ATP + 2-(Formamido)-N1-(5'-phosphoribosyl)acetamidine <=> ADP + Orthophosphate + Aminoimidazole ribotide (R04208, EC 6.3.3.1). Catalysed by phosphoribosylformylglycinamidine cyclo-ligase: purM (MMAGJ_12800).
  Aminoimidazole ribotide <=> 5-Carboxyamino-1-(5-phospho-D-ribosyl)imidazole. ATP + Aminoimidazole ribotide + HCO3- <=> ADP + Orthophosphate + 5-Carboxyamino-1-(5-phospho-D-ribosyl)imidazole (R07404, EC 6.3.4.18). Catalysed by 5-(carboxyamino)imidazole ribonucleotide synthase: purK (MMAGJ_47470).
  5-Carboxyamino-1-(5-phospho-D-ribosyl)imidazole <=> 1-(5-Phospho-D-ribosyl)-5-amino-4-imidazolecarboxylate (R07405, EC 5.4.99.18). Catalysed by 5-(carboxyamino)imidazole ribonucleotide mutase: purE (MMAGJ_47480).
  1-(5-Phospho-D-ribosyl)-5-amino-4-imidazolecarboxylate <=> 1-(5'-Phosphoribosyl)-5-amino-4-(N-succinocarboxamide)-imidazole. ATP + 1-(5-Phospho-D-ribosyl)-5-amino-4-imidazolecarboxylate + L-Aspartate <=> ADP + Orthophosphate + 1-(5'-Phosphoribosyl)-5-amino-4-(N-succinocarboxamide)-imidazole (R04591, EC 6.3.2.6). Catalysed by phosphoribosylaminoimidazole-succinocarboxamide synthase: purC (MMAGJ_13080).
  1-(5'-Phosphoribosyl)-5-amino-4-(N-succinocarboxamide)-imidazole <=> 1-(5'-Phosphoribosyl)-5-amino-4-imidazolecarboxamide. 1-(5'-Phosphoribosyl)-5-amino-4-(N-succinocarboxamide)-imidazole <=> Fumarate + 1-(5'-Phosphoribosyl)-5-amino-4-imidazolecarboxamide (R04559, EC 4.3.2.2). Catalysed by adenylosuccinate lyase: purB (MMAGJ_13140).
  1-(5'-Phosphoribosyl)-5-amino-4-imidazolecarboxamide <=> 1-(5'-Phosphoribosyl)-5-formamido-4-imidazolecarboxamide. 10-Formyltetrahydrofolate + 1-(5'-Phosphoribosyl)-5-amino-4-imidazolecarboxamide <=> Tetrahydrofolate + 1-(5'-Phosphoribosyl)-5-formamido-4-imidazolecarboxamide (R04560, EC 2.1.2.3). Catalysed by phosphoribosylaminoimidazolecarboxamide formyltransferase / IMP cyclohydrolase: purH.
  5'-Phosphoribosylglycinamide <=> 5'-Phosphoribosyl-N-formylglycinamide. Formate + ATP + 5'-Phosphoribosylglycinamide <=> ADP + Orthophosphate + 5'-Phosphoribosyl-N-formylglycinamide (R06974, EC 6.3.1.21). Catalysed by phosphoribosylglycinamide formyltransferase 2: purT (MMAGJ_35770).
  (2S,3S)-3-Hydroxy-2-methylbutanoyl-CoA <=> 2-Methylacetoacetyl-CoA. (2S,3S)-3-Hydroxy-2-methylbutanoyl-CoA + NAD+ <=> 2-Methylacetoacetyl-CoA + NADH + H+ (R04203, EC 1.1.1.35). Catalysed by 3-hydroxyacyl-CoA dehydrogenase / enoyl-CoA hydratase / 3-hydroxybutyryl-CoA epimerase: MMAGJ_11790.
  (2S,3S)-3-Hydroxy-2-methylbutanoyl-CoA <=> 2-Methylbut-2-enoyl-CoA. (2S,3S)-3-Hydroxy-2-methylbutanoyl-CoA <=> 2-Methylbut-2-enoyl-CoA + H2O (R04204, EC 4.2.1.17). Catalysed by enoyl-CoA hydratase: MMAGJ_06180, MMAGJ_52950, MMAGJ_61490, MMAGJ_77770; 3-hydroxyacyl-CoA dehydrogenase / enoyl-CoA hydratase / 3-hydroxybutyryl-CoA epimerase: MMAGJ_11790.
  2-Octaprenyl-6-methoxy-1,4-benzoquinone <=> 2-Octaprenyl-3-methyl-6-methoxy-1,4-benzoquinone. 2-Octaprenyl-6-methoxy-1,4-benzoquinone + S-Adenosyl-L-methionine <=> 2-Octaprenyl-3-methyl-6-methoxy-1,4-benzoquinone + S-Adenosyl-L-homocysteine (R04990). Catalysed by demethylmenaquinone methyltransferase / 2-methoxy-6-polyprenyl-1,4-benzoquinol methylase: menG_2.
  1,7-Dimethylxanthine <=> 5-Acetylamino-6-formylamino-3-methyluracil (R07940, EC 2.3.1.5). Catalysed by arylamine N-acetyltransferase: MMAGJ_18890.
  dTDP-6-deoxy-beta-L-talose <=> dTDP-L-rhamnose (R10279, EC 5.1.3.25). Catalysed by dTDP-L-rhamnose 4-epimerase: MMAGJ_23430, MMAGJ_39370.
  meso-2,3-Butanediol <=> (S)-Acetoin. meso-2,3-Butanediol + NAD+ <=> (S)-Acetoin + NADH + H+ (R10504, EC 1.1.1.-). Catalysed by (R,R)-butanediol dehydrogenase / meso-butanediol dehydrogenase / diacetyl reductase: MMAGJ_03120, MMAGJ_57480.
  meso-2,3-Butanediol <=> (R)-Acetoin. meso-2,3-Butanediol + NAD+ <=> (R)-Acetoin + NADH + H+ (R10505, EC 1.1.1.-). Catalysed by meso-butanediol dehydrogenase / (S,S)-butanediol dehydrogenase / diacetyl reductase: MMAGJ_03110, MMAGJ_61290; meso-butanediol dehydrogenase / (S,S)-butanediol dehydrogenase / diacetyl reductase: MMAGJ_74340.
  Very-long-chain acyl-CoA <=> Very-long-chain alpha-carboxyacyl-CoA. ATP + Very-long-chain acyl-CoA + HCO3- <=> ADP + Orthophosphate + Very-long-chain alpha-carboxyacyl-CoA (R13256, EC 6.4.1.-). Catalysed by acetyl-CoA/propionyl-CoA/long-chain acyl-CoA carboxylase, biotin carboxylase, biotin carboxyl carrier protein: MMAGJ_47200; propionyl-CoA/long-chain acyl-CoA carboxylase carboxyl transferase subunit: MMAGJ_47380; acyl-CoA carboxylase epsilon subunit: MMAGJ_47370.
  Bilirubin <=> Biliverdin. Bilirubin + Oxidised coenzyme F420-(gamma-Glu)n <=> Biliverdin + Reduced coenzyme F420-(gamma-Glu)n (R12481, EC 1.3.98.-). Catalysed by F420H(2)-dependent biliverdin reductase: MMAGJ_70780.
  Links Long-chain (3R)-3-hydroxyacyl-[acyl-carrier protein] and Long-chain trans-2-enoyl-[acyl-carrier protein]. Long-chain (3R)-3-hydroxyacyl-[acyl-carrier protein] <=> Long-chain trans-2-enoyl-[acyl-carrier protein] + H2O (R13260, EC 4.2.1.-). Catalysed by meromycolic acid (3R)-3-hydroxyacyl-[acyl-carrier protein] dehydratase HadB: MMAGJ_41930; meromycolic acid (3R)-3-hydroxyacyl-[acyl-carrier protein] dehydratase HadAB: MMAGJ_25670.
  Links Very-long-chain (3R)-3-hydroxyacyl-[acyl-carrier protein] and Very-long-chain 3-oxoacyl-[acyl-carrier protein]. Very-long-chain (3R)-3-hydroxyacyl-[acyl-carrier protein] + NADP+ <=> Very-long-chain 3-oxoacyl-[acyl-carrier protein] + NADPH + H+ (R13263, EC 1.1.1.-). Catalysed by meromycolic acid 3-oxoacyl-[acyl-carrier protein] reductase: fabG_8.
  Links Very-long-chain (3R)-3-hydroxyacyl-[acyl-carrier protein] and Very-long-chain trans-2-enoyl-[acyl-carrier protein]. Very-long-chain (3R)-3-hydroxyacyl-[acyl-carrier protein] <=> Very-long-chain trans-2-enoyl-[acyl-carrier protein] + H2O (R13264, EC 4.2.1.-). Catalysed by meromycolic acid (3R)-3-hydroxyacyl-[acyl-carrier protein] dehydratase HadB: MMAGJ_41930; meromycolic acid (3R)-3-hydroxyacyl-[acyl-carrier protein] dehydratase HadAB: MMAGJ_25670.
  Links Very-long-chain acyl-[acyl-carrier protein] and Very-long-chain trans-2-enoyl-[acyl-carrier protein]. Very-long-chain acyl-[acyl-carrier protein] + NAD+ <=> Very-long-chain trans-2-enoyl-[acyl-carrier protein] + NADH + H+ (R13265, EC 1.3.1.118). Catalysed by meromycolic acid enoyl-[acyl-carrier protein] reductase: inhA.
  Trehalose monomycolate <=> Trehalose dimycolate + alpha,alpha-Trehalose. 2 Trehalose monomycolate <=> alpha,alpha-Trehalose + Trehalose dimycolate (R13277, EC 2.3.1.122). Catalysed by diacylglycerol O-acyltransferase / trehalose O-mycolyltransferase / mycolyltransferase Ag85: MMAGJ_28330, MMAGJ_39870.
  Trehalose dimycolate <=> Mycolic acid. Trehalose dimycolate + H2O <=> Mycolic acid + Trehalose monomycolate (R13279). Catalysed by trehalose dimycolate hydrolase: MMAGJ_50460.
  UDP-glucose <=> D-Glucose 1-phosphate. UTP + D-Glucose 1-phosphate <=> Diphosphate + UDP-glucose (R00289, EC 2.7.7.9). Catalysed by UTP--glucose-1-phosphate uridylyltransferase: galU (MMAGJ_07790).
  UDP-glucose <=> Amylose. UDP-glucose + Amylose <=> UDP + Amylose (R00292, EC 2.4.1.11). Catalysed by glycogen synthase: MMAGJ_53160.
  D-Fructose <=> D-Fructose 6-phosphate. ATP + D-Fructose <=> ADP + D-Fructose 6-phosphate (R00760, EC 2.7.1.4). Catalysed by fructokinase: MMAGJ_09590, MMAGJ_74230.
  Sucrose <=> D-Fructose. Sucrose + H2O <=> D-Fructose + D-Glucose (R00801, EC 3.2.1.20, 3.2.1.26). Catalysed by alpha-glucosidase: MMAGJ_77500; beta-fructofuranosidase: cscA (MMAGJ_34880).
  UDP-glucose <=> alpha,alpha'-Trehalose 6-phosphate. UDP-glucose + alpha-D-Glucose 6-phosphate <=> UDP + alpha,alpha'-Trehalose 6-phosphate (R02737, EC 2.4.1.15). Catalysed by trehalose 6-phosphate synthase: otsA (MMAGJ_35300).
  alpha,alpha'-Trehalose 6-phosphate <=> alpha,alpha-Trehalose. alpha,alpha'-Trehalose 6-phosphate + H2O <=> alpha,alpha-Trehalose + Orthophosphate (R02778, EC 3.1.3.12). Catalysed by trehalose 6-phosphate phosphatase: otsB (MMAGJ_33680), MMAGJ_67360.
  (S)-3-Methyl-2-oxopentanoic acid + Enzyme N6-(lipoyl)lysine <=> [Dihydrolipoyllysine-residue (2-methylpropanoyl)transferase] S-(2-methylbutanoyl)dihydrolipoyllysine + CO2 (R04225, EC 1.2.4.4). Catalysed by 2-oxoisovalerate dehydrogenase E1 component subunit alpha: MMAGJ_77800; 2-oxoisovalerate dehydrogenase E1 component subunit beta: MMAGJ_77790; 2-oxoisovalerate dehydrogenase E1 component: MMAGJ_36960, MMAGJ_54550.
  Enzyme N6-(dihydrolipoyl)lysine + NAD+ <=> Enzyme N6-(lipoyl)lysine + NADH + H+ (R07618, EC 1.8.1.4). Catalysed by dihydrolipoyl dehydrogenase: acoL, pdhD, acoD, MMAGJ_25270, lpdA.
  Long-chain acyl-[acyl-carrier protein] + NAD+ <=> Long-chain trans-2-enoyl-[acyl-carrier protein] + NADH + H+ (R13261, EC 1.3.1.118). Catalysed by meromycolic acid enoyl-[acyl-carrier protein] reductase: inhA.

## Other genes on the map
  MMAGJ_14590: peptidase C45 [K19200]

Name of this pathway: Biosynthesis of secondary metabolites - Mycolicibacterium mageritense
KEGG pathway mmat01110

## Modules complete in this genome
  Valine/isoleucine biosynthesis, pyruvate => valine / 2-oxobutanoate => isoleucine (M00019)
  Shikimate pathway, phosphoenolpyruvate + erythrose-4P => chorismate (M00022)
  Histidine biosynthesis, PRPP => histidine (M00026)
  Pantothenate biosynthesis, valine/L-aspartate => pantothenate (M00119)
  Threonine biosynthesis, aspartate => homoserine => threonine (M00018)
  Leucine biosynthesis, 2-oxoisovalerate => 2-oxoisocaproate (M00432)
  Siroheme biosynthesis, glutamyl-tRNA => siroheme (M00846)
  dTDP-L-Rha biosynthesis, Glc-1P => dTDP-L-Rha (M00793)
  PQS (Pseudomonas quinolone signal) degradation, HHQ => PQS => anthranilate (M01066)
  Ergothioneine biosynthesis, bacteria, histidine => ergothioneine (M01062)
  Ornithine-ammonia cycle (M00978)

## Related pathways
  Glycolysis / Gluconeogenesis; Citrate cycle (TCA cycle); Pentose phosphate pathway; Ascorbate and aldarate metabolism; Steroid biosynthesis; Ubiquinone and other terpenoid-quinone biosynthesis; Arginine biosynthesis; Purine metabolism; Caffeine metabolism; Alanine, aspartate and glutamate metabolism; Glycine, serine and threonine metabolism; Monobactam biosynthesis; Cysteine and methionine metabolism; Valine, leucine and isoleucine degradation; Valine, leucine and isoleucine biosynthesis; Lysine biosynthesis; Penicillin and cephalosporin biosynthesis; Carbapenem biosynthesis; Histidine metabolism; Tryptophan metabolism; Phenylalanine, tyrosine and tryptophan biosynthesis; Novobiocin biosynthesis; Phenazine biosynthesis; Phosphonate and phosphinate metabolism; Cyanoamino acid metabolism; Starch and sucrose metabolism; Streptomycin biosynthesis; Polyketide sugar unit biosynthesis; Acarbose and validamycin biosynthesis; Glycerophospholipid metabolism; alpha-Linolenic acid metabolism; Glyoxylate and dicarboxylate metabolism; Butanoate metabolism; Riboflavin metabolism; Pantothenate and CoA biosynthesis; Porphyrin metabolism; Terpenoid backbone biosynthesis; Biosynthesis of various plant secondary metabolites; Biosynthesis of siderophore group nonribosomal peptides; Biosynthesis of vancomycin group antibiotics; Biosynthesis of enediyne antibiotics
